SRR9220133.asm1 (Gibbons-Lab/2021_microbiome_course_data): Glycolysis
Organism: an organism or community that the file does not name
3 reactions and 2 genes.
The model file names no subsystems; reactions are grouped by the subsystem or pathway that their identifiers have in BiGG, VMH, KEGG or MetaCyc, so a group may be only a fragment of its pathway.

reaction | equation | compartment | EC | gene rule | PMID
Dehydrogluconokinase | 2-Dehydro-D-gluconate + ATP + 2 H+ => 6-Phospho-2-dehydro-D-gluconate + ADP | cytosol | 2.7.1.13 | k141_88_91 | -
Phosphogluconate 2 dehydrogenase | 6-Phospho-2-dehydro-D-gluconate + NADPH <=> 6-Phospho-D-gluconate + 2 H+ + NADP+ | cytosol | 1.1.1.43 | k141_140_43 | -
Gluconate 2 dehydrogenase  periplasm | D-Gluconate [periplasm] + Ubiquinone-8 [cytosol] <=> 2-Dehydro-D-gluconate [periplasm] + Ubiquinol-8 [cytosol] | several | - | - | -

Genes: k141_88_91, k141_140_43